Cardiolipin Biosynthesis CL(18:4(6Z,9Z,12Z,15Z)/22:6(4Z,7Z,10Z,13Z,16Z,19Z)/16:0/20:3(11Z,14Z,17Z)) (SMP0342930)

Organism: Mus musculus
Category: Metabolite Pathway / Metabolic

Description
Cardiolipin (CL) is an important component of the inner mitochondrial membrane where it constitutes about 20% of the total lipid composition. It is essential for the optimal function of numerous enzymes that are involved in mitochondrial energy metabolism (Wikipedia). Cardiolipin biosynthesis occurs mainly in the mitochondria, but there also exists an alternative synthesis route for CDP-diacylglycerol that takes place in the endoplasmic reticulum. This second route may supplement this pathway. All membrane-localized enzymes are coloured dark green in the image. First, dihydroxyacetone phosphate (or glycerone phosphate) from glycolysis is used by the cytosolic enzyme glycerol-3-phosphate dehydrogenase [NAD(+)] to synthesize sn-glycerol 3-phosphate. Second, the mitochondrial outer membrane enzyme glycerol-3-phosphate acyltransferase esterifies an acyl-group to the sn-1 position of sn-glycerol 3-phosphate to form 1-acyl-sn-glycerol 3-phosphate (lysophosphatidic acid or LPA). Third, the enzyme 1-acyl-sn-glycerol-3-phosphate acyltransferase converts LPA into phosphatidic acid (PA or 1,2-diacyl-sn-glycerol 3-phosphate) by esterifying an acyl-group to the sn-2 position of the glycerol backbone. PA is then transferred to the inner mitochondrial membrane to continue cardiolipin synthesis. Fourth, magnesium-dependent phosphatidate cytidylyltransferase catalyzes the conversion of PA into CDP-diacylglycerol. Fifth, CDP-diacylglycerol--glycerol-3-phosphate 3-phosphatidyltransferase synthesizes phosphatidylglycerophosphate (PGP). Sixth, phosphatidylglycerophosphatase and protein-tyrosine phosphatase dephosphorylates PGP to form phosphatidylglycerol (PG). Last, cardiolipin synthase catalyzes the synthesis of cardiolipin by transferring a phosphatidyl group from a second CDP-diacylglycerol to PG. It requires a divalent metal cation cofactor.

Reactions among these elements
1. Dihydroxyacetone phosphate + NADH => Glycerol 3-phosphate + NAD; enzyme: Glycerol-3-phosphate dehydrogenase [NAD(+)], cytoplasmic (Gpd1)
2. Stearidonoyl-CoA + Glycerol 3-phosphate => Coenzyme A + LysoPA(18:4(6Z,9Z,12Z,15Z)/0:0); enzyme: Glycerol-3-phosphate acyltransferase (Gpam)
3. LysoPA(18:4(6Z,9Z,12Z,15Z)/0:0) + Docosahexaenoyl-CoA => Coenzyme A + PA(18:4(6Z,9Z,12Z,15Z)/22:6(4Z,7Z,10Z,13Z,16Z,19Z)); enzyme: 1-Acyl-sn-glycerol-3-phosphate acyltransferase epsilon

Proteins
Glycerol-3-phosphate dehydrogenase [NAD(+)], cytoplasmic (Gpd1, P13707); Glycerol-3-phosphate dehydrogenase [NAD(+)], cytoplasmic (Gpd1, Q5DTS5); 1-Acyl-sn-glycerol-3-phosphate acyltransferase epsilon (Agpat5, Q9D1E8); 1-acyl-sn-glycerol-3-phosphate acyltransferase epsilon (Agpat5, Q8CGN6); Phosphatidate cytidylyltransferase 2 (Cds2, Q99L43); Phosphatidate cytidylyltransferase 2 (Cds2, Q6NSU1); CDP-diacylglycerol--glycerol-3-phosphate 3-phosphatidyltransferase, mitochondrial (Pgs1, Q8BHF7); CDP-diacylglycerol--glycerol-3-phosphate 3-phosphatidyltransferase, mitochondrial (Pgs1, Q8R4R7); Phosphatidylglycerophosphatase and protein-tyrosine phosphatase 1 (Ptpmt1, Q66GT5); Phosphatidylglycerophosphatase and protein-tyrosine phosphatase 1 (Ptpmt1, Q9D622); Glycerol-3-phosphate acyltransferase; Cardiolipin synthase

Genes in the diagram
Gpam, Crls1

Metabolites
Coenzyme A; Cytidine monophosphate; Cytidine triphosphate; Dihydroxyacetone phosphate; Docosahexaenoyl-CoA; Glycerol 3-phosphate; Hydrogen Ion; LysoPA(18:4(6Z,9Z,12Z,15Z)/0:0); NAD; NADH; PA(18:4(6Z,9Z,12Z,15Z)/22:6(4Z,7Z,10Z,13Z,16Z,19Z)); PG(16:0/16:0); Phosphate; Pyrophosphate; Stearidonoyl-CoA; Water

References
PMID 3027100, PMID 3755721, PMID 3015943, PMID 1721057, PMID 16682971, PMID 16141072